Butanoate metabolism in Oligella urethralis DNF00040
Subsystem of AGORA2 Oligella urethralis DNF00040, a genome-scale metabolic model of Oligella urethralis DNF00040, version 2.01. It holds 5 reactions and 6 genes.
Reactions are grouped by the subsystem they have in other AGORA2 strains.

1. (S)-3-Hydroxybutanoyl-coa[c] 3-epimerase (3HBCOAE), EC 5.1.2.3
   (S)-3-hydroxybutanoyl-CoA(4-) ⇌ (R)-3-hydroxybutanoyl-CoA(4-)  (cytoplasm)
   Genes: HMPREF2130_RS00490

2. (R)-3-Hydroxybutanoate:NAD+ oxidoreductase (BDH), EC 1.1.1.30
   (R)-3-hydroxybutyrate + NAD+ ⇌ Acetoacetate + H+ + NADH  (cytoplasm)
   Genes: HMPREF2130_RS06785

3. Hydroxymethylglutaryl-CoA lyase (HMGL), EC 4.1.3.4
   Hydroxymethylglutaryl-CoA → Acetoacetate + Acetyl-CoA  (cytoplasm)
   Genes: HMPREF2130_RS00240

4. acyl-CoA dehydrogenase (butanoyl-CoA) (ACOAD1), EC 1.3.8.1
   crotonoyl-CoA(4-) + H+ + NADH ⇌ Butanoyl-CoA + NAD+  (cytoplasm)
   Genes: HMPREF2130_RS08010 or HMPREF2130_RS07415

5. acyl-CoA dehydrogenase (butanoyl-CoA) (ACOAD1fi)
   Butanoyl-CoA + FAD → crotonoyl-CoA(4-) + FADH2  (cytoplasm)
   Genes: HMPREF2130_RS02825

Genes: HMPREF2130_RS00490, HMPREF2130_RS08010, HMPREF2130_RS07415, HMPREF2130_RS02825, HMPREF2130_RS06785, HMPREF2130_RS00240